Cardiolipin Biosynthesis CL(i-14:0/a-13:0/i-13:0/a-21:0) (SMP0060960, PW061910)

Organism: Homo sapiens
Category: Disease

Summary:
Cardiolipin (CL) is an important component of the inner mitochondrial membrane where it constitutes about 20% of the total lipid composition. It is essential for the optimal function of numerous enzymes that are involved in mitochondrial energy metabolism. (Wikipedia) Cardiolipin biosynthesis occurs mainly in the mitochondria, but there also exists an alternative synthesis route for CDP-diacylglycerol that takes place in the endoplasmic reticulum. This second route may supplement this pathway. All membrane-localized enzymes are coloured dark green in the image. First, dihydroxyacetone phosphate (or glycerone phosphate) from glycolysis is used by the cytosolic enzyme glycerol-3-phosphate dehydrogenase [NAD(+)] to synthesize sn-glycerol 3-phosphate. Second, the mitochondrial outer membrane enzyme glycerol-3-phosphate acyltransferase esterifies an acyl-group to the sn-1 position of sn-glycerol 3-phosphate to form 1-acyl-sn-glycerol 3-phosphate (lysophosphatidic acid or LPA). Third, the enzyme 1-acyl-sn-glycerol-3-phosphate acyltransferase converts LPA into phosphatidic acid (PA or 1,2-diacyl-sn-glycerol 3-phosphate) by esterifying an acyl-group to the sn-2 position of the glycerol backbone. PA is then transferred to the inner mitochondrial membrane to continue cardiolipin synthesis. Fourth, magnesium-dependent phosphatidate cytidylyltransferase catalyzes the conversion of PA into CDP-diacylglycerol. Fifth, CDP-diacylglycerol--glycerol-3-phosphate 3-phosphatidyltransferase synthesizes phosphatidylglycerophosphate (PGP). Sixth, phosphatidylglycerophosphatase and protein-tyrosine phosphatase dephosphorylates PGP to form phosphatidylglycerol (PG). Last, cardiolipin synthase catalyzes the synthesis of cardiolipin by transferring a phosphatidyl group from a second CDP-diacylglycerol to PG. It requires a divalent metal cation cofactor. Newly synthesized cardiolipins undergo remodeling, a process carried out by the enzyme tafazzin. A mutated tafazzin gene disrupts this post-synthetic remodeling and causes Barth syndrome (BTHS), an X-linked human disease (PMID: 16973164). BTHS patients seem to lack acyl specificity and consequently, many potential cardiolipin species can exist (PMID: 16226238).

Proteins:
Phosphatidate cytidylyltransferase 2 (CDS2, O95674); Cardiolipin synthase (CRLS1, Q9UJA2); CDP-diacylglycerol--glycerol-3-phosphate 3-phosphatidyltransferase, mitochondrial (PGS1, Q32NB8); Glycerol-3-phosphate acyltransferase 1, mitochondrial (GPAM, Q9HCL2); Glycerol-3-phosphate dehydrogenase [NAD(+)], cytoplasmic (GPD1, P21695); Phosphatidylglycerophosphatase and protein-tyrosine phosphatase 1 (PTPMT1, Q8WUK0); 1-acyl-sn-glycerol-3-phosphate acyltransferase epsilon (AGPAT5, Q9NUQ2)

Metabolites:
Anteisotridecanoyl-CoA; CDP-DG(i-13:0/a-21:0); CDP-DG(i-14:0/a-13:0); CL(i-14:0/a-13:0/i-13:0/a-21:0); Coenzyme A; Cytidine monophosphate; Cytidine triphosphate; Dihydroxyacetone phosphate; Glycerol 3-phosphate; Hydrogen Ion; Isotetradecanoyl-CoA; LPA(i-14:0/0:0); NAD; NADH; PA(i-14:0/a-13:0); PG(i-14:0/a-13:0); PGP(i-14:0/a-13:0); Phosphate; Pyrophosphate; Water

Reactions:
1. NADH + Dihydroxyacetone phosphate + Hydrogen Ion => NAD + Glycerol 3-phosphate; catalyst: Glycerol-3-phosphate dehydrogenase [NAD(+)], cytoplasmic (GPD1)
2. Isotetradecanoyl-CoA + Glycerol 3-phosphate => Coenzyme A + LPA(i-14:0/0:0); catalyst: Glycerol-3-phosphate acyltransferase 1, mitochondrial (GPAM)
3. LPA(i-14:0/0:0) + Anteisotridecanoyl-CoA => Coenzyme A + PA(i-14:0/a-13:0); catalyst: 1-acyl-sn-glycerol-3-phosphate acyltransferase epsilon (AGPAT5)
4. Cytidine triphosphate + PA(i-14:0/a-13:0) => CDP-DG(i-14:0/a-13:0) + Pyrophosphate; catalyst: Phosphatidate cytidylyltransferase 2 (CDS2); EC 2.7.7.41
5. CDP-DG(i-14:0/a-13:0) + Glycerol 3-phosphate => Cytidine monophosphate + PGP(i-14:0/a-13:0); catalyst: CDP-diacylglycerol--glycerol-3-phosphate 3-phosphatidyltransferase, mitochondrial (PGS1); EC 2.7.8.5
6. Water + PGP(i-14:0/a-13:0) => PG(i-14:0/a-13:0) + Phosphate; catalyst: Phosphatidylglycerophosphatase and protein-tyrosine phosphatase 1 (PTPMT1)
7. PG(i-14:0/a-13:0) + CDP-DG(i-13:0/a-21:0) => Cytidine monophosphate + CL(i-14:0/a-13:0/i-13:0/a-21:0); catalyst: Cardiolipin synthase (CRLS1)

Linked pathways:
Glycolysis via Dihydroxyacetone phosphate

References:
PMID 16678169, PMID 21173190, PMID 22409430, PMID 18238778, PMID 16460752, PMID 24549054, PMID 7772607, PMID 14702039, PMID 17974005